Cardiolipin Biosynthesis CL(12:0/a-15:0/22:0/24:0) (SMP0619075)

Organism: Rattus norvegicus
Category: Metabolite Pathway / Metabolic
Propagated by homology from SMP0192201

Summary:
Cardiolipin (CL) is an important component of the inner mitochondrial membrane where it constitutes about 20% of the total lipid composition. It is essential for the optimal function of numerous enzymes that are involved in mitochondrial energy metabolism (Wikipedia). Cardiolipin biosynthesis occurs mainly in the mitochondria, but there also exists an alternative synthesis route for CDP-diacylglycerol that takes place in the endoplasmic reticulum. This second route may supplement this pathway. All membrane-localized enzymes are coloured dark green in the image. First, dihydroxyacetone phosphate (or glycerone phosphate) from glycolysis is used by the cytosolic enzyme glycerol-3-phosphate dehydrogenase [NAD(+)] to synthesize sn-glycerol 3-phosphate. Second, the mitochondrial outer membrane enzyme glycerol-3-phosphate acyltransferase esterifies an acyl-group to the sn-1 position of sn-glycerol 3-phosphate to form 1-acyl-sn-glycerol 3-phosphate (lysophosphatidic acid or LPA). Third, the enzyme 1-acyl-sn-glycerol-3-phosphate acyltransferase converts LPA into phosphatidic acid (PA or 1,2-diacyl-sn-glycerol 3-phosphate) by esterifying an acyl-group to the sn-2 position of the glycerol backbone. PA is then transferred to the inner mitochondrial membrane to continue cardiolipin synthesis. Fourth, magnesium-dependent phosphatidate cytidylyltransferase catalyzes the conversion of PA into CDP-diacylglycerol. Fifth, CDP-diacylglycerol--glycerol-3-phosphate 3-phosphatidyltransferase synthesizes phosphatidylglycerophosphate (PGP). Sixth, phosphatidylglycerophosphatase and protein-tyrosine phosphatase dephosphorylates PGP to form phosphatidylglycerol (PG). Last, cardiolipin synthase catalyzes the synthesis of cardiolipin by transferring a phosphatidyl group from a second CDP-diacylglycerol to PG. It requires a divalent metal cation cofactor.

References:
PMID 15057822, PMID 22673903, PMID 15489334, PMID 15632090